AGORA 1.03 Lactobacillus johnsonii NCC 533: Vitamin B12 metabolism
Organism: Lactobacillus johnsonii NCC 533
10 reactions.

- ATP + Cobinamide + proton <-> Adenosyl cobinamide + triphosphate(5-) in the cytosol. Cobinamide adenyltransferase (EC 2.5.1.17), no gene assigned.
- Adenosyl cobinamide + ATP -> Adenosyl cobinamide phosphate + ADP + proton in the cytosol. Adenosyl cobinamide kinase (EC 2.7.1.156), no gene assigned.
- Adenosyl cobinamide phosphate + GTP + proton -> Adenosine-GDP-cobinamide + Diphosphate in the cytosol. Adenosyl cobinamide phosphate guanyltransferase (EC 2.7.7.62), no gene assigned.
- Adenosine-GDP-cobinamide + N1-(alpha-D-ribosyl)-5,6-dimethylbenzimidazole -> Adenosylcobalamin + GMP + proton in the cytosol. Adenosylcobalamin 5-phosphate synthase (EC 2.7.8.26), no gene assigned.
- 2 S-Adenosyl-L-methionine + Coproporphyrinogen III -> 2 carbon dioxide + 2 5-Deoxyadenosine + 2 L-methionine + Protoporphyrinogen IX in the cytosol. Oxygen Independent coproporphyrinogen-III oxidase (EC 1.3.98.3, 1.3.99.22), no gene assigned.
- 3 Fumarate + Protoporphyrinogen IX -> Protoporphyrin + 3 Succinate in the cytosol. protoporphyrinogen oxidase (anaerobic) (EC 1.3.3.4), no gene assigned.
- N1-(5-Phospho-alpha-D-ribosyl)-5,6-dimethylbenzimidazole + Water -> hydrogenphosphate + N1-(alpha-D-ribosyl)-5,6-dimethylbenzimidazole in the cytosol. alpha-ribazole 5-phosphate phosphatase (EC 3.1.3.73), no gene assigned.
- 2 S-Adenosyl-L-methionine + Uroporphyrinogen III -> 2 S-Adenosyl-L-homocysteine + dihydrosirohydrochlorin + proton in the cytosol. uroporphyrinogen methyltransferase (EC 2.1.1.107), no gene assigned.
- dihydrosirohydrochlorin + Nicotinamide adenine dinucleotide -> proton + Nicotinamide adenine dinucleotide - reduced + sirohydrochlorin in the cytosol. sirohydrochlorin dehydrogenase (NAD) (EC 1.3.1.76), no gene assigned.
- Fe2+ + sirohydrochlorin -> 3 proton + Siroheme in the cytosol. sirohydrochlorin ferrochelatase (EC 4.99.1.4), no gene assigned.